Bacteroides_SEED_model (zimmmermann-kogadeeva-group/GEMsembler): beta-Alanine metabolism
Organism: an organism or community that the file does not name
3 reactions and 4 genes.
The model file names no subsystems; reactions are grouped by the subsystem or pathway that their identifiers have in BiGG, VMH, KEGG or MetaCyc, so a group may be only a fragment of its pathway.

- beta-Alanyl-CoA ⇌ NH3 + Acrylyl-CoA in the cytosol_0. beta alanyl CoA ammonia lyase acryloyl CoA forming (EC 4.3.1.6), encoded by WP_005825140.1.
- L-Aspartate + H+ → CO2 + beta-Alanine in the cytosol_0. L aspartate 1 carboxy lyase beta alanine forming (EC 4.1.1.11, 4.1.1.15), encoded by WP_005823568.1 or WP_005831197.1.
- ATP + beta-Alanine + Pantoate → PPi + AMP + 2 H+ + PAN in the cytosol_0. Pantoate beta alanine ligase AMP forming (EC 6.3.2.1), encoded by WP_005823570.1.

Genes: WP_005825140.1, WP_005823568.1, WP_005831197.1, WP_005823570.1